Generated by homology with MetaCyc database (JunGeng/Microbiota-D3): tRNA charging
Organism: an organism or community that the file does not name
17 reactions and 19 genes.

1. lysinemdashtRNA ligase (LYSINE--TRNA-LIGASE-RXN), EC 6.1.1.6
   ATP + L-lysine + LYS-tRNAs -> AMP + Charged-LYS-tRNAs + diphosphate  (system)
   Genes: WP_005357136.1

2. valinemdashtRNA ligase (VALINE--TRNA-LIGASE-RXN), EC 6.1.1.9
   ATP + L-valine + VAL-tRNAs -> AMP + Charged-VAL-tRNAs + diphosphate  (system)
   Genes: WP_005352425.1

3. histidinemdashtRNA ligase (HISTIDINE--TRNA-LIGASE-RXN), EC 6.1.1.21
   ATP + L-histidine + HIS-tRNAs -> AMP + Charged-HIS-tRNAs + diphosphate  (system)
   Genes: WP_019662305.1

4. threoninemdashtRNA ligase (THREONINE--TRNA-LIGASE-RXN), EC 6.1.1.3
   ATP + L-threonine + THR-tRNAs -> AMP + Charged-THR-tRNAs + diphosphate  (system)
   Genes: WP_005353326.1

5. glutamatemdashtRNA ligase;glutamyl-tRNAGlu synthetase (GLURS-RXN), EC 6.1.1.17
   ATP + L-glutamate + GLT-tRNAs -> AMP + Charged-GLT-tRNAs + diphosphate  (system)
   Genes: WP_005356512.1

6. methioninemdashtRNA ligase (METHIONINE--TRNA-LIGASE-RXN), EC 6.1.1.10
   ATP + ALA-tRNAs + L-methionine -> AMP + Charged-MET-tRNAs + diphosphate  (system)
   Genes: WP_019662531.1 or WP_044997253.1

7. isoleucinemdashtRNA ligase (ISOLEUCINE--TRNA-LIGASE-RXN), EC 6.1.1.5
   ATP + L-isoleucine + ILE-tRNAs -> AMP + Charged-ILE-tRNAs + diphosphate  (system)
   Genes: WP_019662703.1

8. tryptophanmdashtRNA ligase (TRYPTOPHAN--TRNA-LIGASE-RXN), EC 6.1.1.2
   ATP + L-tryptophan + TRP-tRNAs -> AMP + Charged-TRP-tRNAs + diphosphate  (system)
   Genes: WP_005354187.1

9. aspartyl-tRNAAsp synthetase;aspartatemdashtRNA ligase;aspartyl-tRNA synthetase (ASPARTATE--TRNA-LIGASE-RXN), EC 6.1.1.12
   ASP-tRNAs + ATP + L-aspartate -> AMP + Charged-ASP-tRNAs + diphosphate  (system)
   Genes: WP_005352405.1 or WP_005353596.1

10. methioninemdashtRNA ligase (RXN-16165), EC 6.1.1.10
   ATP + ALA-tRNAs + L-methionine -> AMP + L-methionyl-tRNA(fMet) + diphosphate  (system)
   Genes: WP_019662531.1 or WP_044997253.1

11. alaninemdashtRNA ligase (ALANINE--TRNA-LIGASE-RXN), EC 6.1.1.7
   ALA-tRNAs + ATP + L-alanine -> AMP + Charged-ALA-tRNAs + diphosphate  (system)
   Genes: WP_005354721.1

12. phenylalaninemdashtRNA ligase (PHENYLALANINE--TRNA-LIGASE-RXN), EC 6.1.1.20
   ATP + L-phenylalanine + PHE-tRNAs -> AMP + Charged-PHE-tRNAs + diphosphate  (system)
   Genes: WP_005352301.1 or WP_005352305.1

13. leucinemdashtRNA ligase (LEUCINE--TRNA-LIGASE-RXN), EC 6.1.1.4
   ATP + L-leucine + LEU-tRNAs -> AMP + Charged-LEU-tRNAs + diphosphate  (system)
   Genes: WP_005352549.1

14. tyrosinemdashtRNA ligase (TYROSINE--TRNA-LIGASE-RXN), EC 6.1.1.1
   ATP + L-tyrosine + TYR-tRNAs -> AMP + Charged-TYR-tRNAs + diphosphate  (system)
   Genes: WP_005357801.1

15. L-serine:tRNASer ligase (AMP-forming);seryl-tRNAser synthetase (SERINE--TRNA-LIGASE-RXN), EC 6.1.1.11
   ATP + L-serine + SER-tRNAs -> AMP + Charged-SER-tRNAs + diphosphate  (system)
   Genes: WP_015519698.1

16. cysteinemdashtRNA ligase (CYSTEINE--TRNA-LIGASE-RXN), EC 6.1.1.16
   ATP + L-cysteine + CYS-tRNAs -> AMP + Charged-CYS-tRNAs + diphosphate  (system)
   Genes: WP_005356345.1

17. prolinemdashtRNA ligase (PROLINE--TRNA-LIGASE-RXN), EC 6.1.1.15
   ATP + L-proline + PRO-tRNAs -> AMP + Charged-PRO-tRNAs + diphosphate  (system)
   Genes: WP_019662301.1